A KEGG organism pathway
Organism: Paenibacillus sp. FSL P4-0081 (Prokaryotes > Bacteria > Bacilli > Paenibacillus)
Genes are placed on KEGG's reference pathway by orthology. The organism may not use every step.

[Reaction sequence 1]
1) D-Glucose 1-phosphate => dTDP-glucose. dTTP + D-Glucose 1-phosphate <=> Diphosphate + dTDP-glucose (R02328, EC 2.7.7.24). Catalysed by glucose-1-phosphate thymidylyltransferase: P40081_34510, P40081_31295.
2) dTDP-glucose => dTDP-4-oxo-6-deoxy-D-glucose. dTDP-glucose <=> dTDP-4-oxo-6-deoxy-D-glucose + H2O (R06513, EC 4.2.1.46). Catalysed by dTDP-glucose 4,6-dehydratase: P40081_34460, P40081_34500.
3) dTDP-4-oxo-6-deoxy-D-glucose <=> dTDP-4-dehydro-beta-L-rhamnose (R06514, EC 5.1.3.13). Catalysed by dTDP-4-dehydrorhamnose 3,5-epimerase: P40081_34505.
4) dTDP-4-dehydro-beta-L-rhamnose => dTDP-L-rhamnose. dTDP-L-rhamnose + NADP+ <=> dTDP-4-dehydro-beta-L-rhamnose + NADPH + H+ (R02777, EC 1.1.1.133). Catalysed by dTDP-4-dehydrorhamnose reductase: P40081_31185, P40081_34455, P40081_34495.

[Further reactions]
- D-Glucose 1-phosphate <=> D-Glucose 6-phosphate (R08639, EC 5.4.2.2). Catalysed by phosphoglucomutase: P40081_35020.
- 1D-myo-Inositol 3-phosphate => myo-Inositol. 1D-myo-Inositol 3-phosphate + H2O <=> myo-Inositol + Orthophosphate (R01187, EC 3.1.3.25). Catalysed by myo-inositol-1(or 4)-monophosphatase: P40081_28750, P40081_03545.
- myo-Inositol => 2,4,6/3,5-Pentahydroxycyclohexanone. myo-Inositol + NAD+ <=> 2,4,6/3,5-Pentahydroxycyclohexanone + NADH + H+ (R01183, EC 1.1.1.18). Catalysed by myo-inositol 2-dehydrogenase / D-chiro-inositol 1-dehydrogenase: P40081_35515, P40081_11740.
- D-Glucose => D-Glucose 6-phosphate. ATP + D-Glucose <=> ADP + D-Glucose 6-phosphate (R00299, EC 2.7.1.2). Catalysed by glucokinase: P40081_17385, P40081_06570, P40081_00840.

Name of this pathway: Streptomycin biosynthesis - Paenibacillus sp. FSL P4-0081
KEGG pathway paen00521
Class: Metabolism > Biosynthesis of other secondary metabolites

[Modules complete in this genome]
- dTDP-L-Rha biosynthesis, Glc-1P => dTDP-L-Rha (M00793)
